Pathway: Nucleotide metabolism - Emticicia oligotrophica
KEGG pathway eol01232
Organism: Emticicia oligotrophica (Prokaryotes > Bacteria > Bacteroidota > Emticicia)
Projected from a reference pathway through KEGG orthologs, so not all of it need apply to this organism.
Only part of this genome's gene assignments is listed here.
Class: Pathway map

Deoxyribonucleotide biosynthesis, ADP/GDP/CDP/UDP => dATP/dGTP/dCTP/dUTP (module M00053, complete in this genome)
Step 1: ADP => dADP. dADP + Thioredoxin disulfide + H2O <=> Thioredoxin + ADP (R02017, EC 1.17.4.1). Catalysed by ribonucleoside-diphosphate reductase alpha chain: Emtol_1366; ribonucleoside-diphosphate reductase beta chain: Emtol_2540.
Step 2: dADP <=> dATP. ATP + dADP <=> ADP + dATP (R01137, EC 2.7.4.6). Catalysed by nucleoside-diphosphate kinase: Emtol_1969.
Step 3: New starting compound: GDP => dGDP. dGDP + Thioredoxin disulfide + H2O <=> GDP + Thioredoxin (R02019, EC 1.17.4.1). Catalysed by ribonucleoside-diphosphate reductase alpha chain: Emtol_1366; ribonucleoside-diphosphate reductase beta chain: Emtol_2540.
Step 4: dGDP <=> dGTP. ATP + dGDP <=> ADP + dGTP (R01857, EC 2.7.4.6). Catalysed by nucleoside-diphosphate kinase: Emtol_1969.
Step 5: New starting compound: CDP => dCDP. dCDP + Thioredoxin disulfide + H2O <=> Thioredoxin + CDP (R02024, EC 1.17.4.1). Catalysed by ribonucleoside-diphosphate reductase alpha chain: Emtol_1366; ribonucleoside-diphosphate reductase beta chain: Emtol_2540.
Step 6: dCDP <=> dCTP. ATP + dCDP <=> ADP + dCTP (R02326, EC 2.7.4.6). Catalysed by nucleoside-diphosphate kinase: Emtol_1969.
Step 7: New starting compound: UDP <=> dUDP. dUDP + Thioredoxin disulfide + H2O <=> Thioredoxin + UDP (R02018, EC 1.17.4.1). Catalysed by ribonucleoside-diphosphate reductase alpha chain: Emtol_1366; ribonucleoside-diphosphate reductase beta chain: Emtol_2540.
Step 8: dUDP <=> dUTP. ATP + dUDP <=> ADP + dUTP (R02331, EC 2.7.4.6). Catalysed by nucleoside-diphosphate kinase: Emtol_1969.

Guanine ribonucleotide biosynthesis, IMP => GDP,GTP (module M00050, complete in this genome)
Step 1: IMP => Xanthosine 5'-phosphate. IMP + NAD+ + H2O <=> Xanthosine 5'-phosphate + NADH + H+ (R01130, EC 1.1.1.205). Catalysed by IMP dehydrogenase: Emtol_1700.
Step 2: Xanthosine 5'-phosphate => GMP. ATP + Xanthosine 5'-phosphate + Ammonia <=> AMP + Diphosphate + GMP (R01230, EC 6.3.5.2). Catalysed by GMP synthase (glutamine-hydrolysing): Emtol_3777. Alternatively: ATP + Xanthosine 5'-phosphate + L-Glutamine + H2O <=> AMP + Diphosphate + GMP + L-Glutamate (R01231, EC 6.3.5.2). Catalysed by GMP synthase (glutamine-hydrolysing): Emtol_3777.
Step 3: GMP <=> GDP. ATP + GMP <=> ADP + GDP (R00332, EC 2.7.4.8). Catalysed by guanylate kinase: Emtol_1663.
Step 4: GDP <=> GTP. ATP + GDP <=> ADP + GTP (R00330, EC 2.7.4.6). Catalysed by nucleoside-diphosphate kinase: Emtol_1969.

Pyrimidine ribonucleotide biosynthesis, UMP => UDP/UTP,CDP/CTP (module M00052, complete in this genome)
Step 1: UMP <=> UDP. ATP + UMP <=> ADP + UDP (R00158, EC 2.7.4.22). Catalysed by uridylate kinase: Emtol_0558.
Step 2: UDP <=> UTP. ATP + UDP <=> ADP + UTP (R00156, EC 2.7.4.6). Catalysed by nucleoside-diphosphate kinase: Emtol_1969.
Step 3: UTP => CTP. ATP + UTP + Ammonia <=> ADP + Orthophosphate + CTP (R00571, EC 6.3.4.2). Catalysed by CTP synthase: Emtol_0715. Alternatively: ATP + UTP + L-Glutamine + H2O <=> ADP + Orthophosphate + CTP + L-Glutamate (R00573, EC 6.3.4.2). Catalysed by CTP synthase: Emtol_0715.
Step 4: CTP <=> CDP. ATP + CDP <=> ADP + CTP (R00570, EC 2.7.4.6). Catalysed by nucleoside-diphosphate kinase: Emtol_1969.

Adenine ribonucleotide biosynthesis, IMP => ADP,ATP (module M00049, complete in this genome)
Step 1: IMP => N6-(1,2-Dicarboxyethyl)-AMP. GTP + IMP + L-Aspartate <=> GDP + Orthophosphate + N6-(1,2-Dicarboxyethyl)-AMP (R01135, EC 6.3.4.4). Catalysed by adenylosuccinate synthase: Emtol_2941.
Step 2: N6-(1,2-Dicarboxyethyl)-AMP => AMP. N6-(1,2-Dicarboxyethyl)-AMP <=> Fumarate + AMP (R01083, EC 4.3.2.2). Catalysed by adenylosuccinate lyase: Emtol_2152.
Step 3: AMP <=> ADP. ATP + AMP <=> 2 ADP (R00127, EC 2.7.4.3). Catalysed by adenylate kinase: Emtol_3612.
Step 4: ADP <=> ATP. ATP + NDP <=> ADP + Nucleoside triphosphate (R00331, EC 2.7.4.6). Catalysed by nucleoside-diphosphate kinase: Emtol_1969.

Pyrimidine deoxyribonucleotide biosynthesis, UDP => dTTP (module M00938, partly present)
Step 1: UDP <=> dUDP. Reaction R02018 (Emtol_1366, Emtol_2540), as in step 7 of module M00053.
Step 2: dUDP <=> dUTP. Reaction R02331 (Emtol_1969), as in step 8 of module M00053.
Step 3: dUTP => dUMP. Reaction R02100.
Step 4: dUMP => dTMP. dUMP + 5,10-Methylenetetrahydrofolate <=> Dihydrofolate + dTMP (R02101, EC 2.1.1.45). Catalysed by thymidylate synthase: Emtol_3428.
Step 5: dTMP => dTDP. Reaction R02094.
Step 6: dTDP <=> dTTP. ATP + dTDP <=> ADP + dTTP (R02093, EC 2.7.4.6). Catalysed by nucleoside-diphosphate kinase: Emtol_1969.

Adenine ribonucleotide degradation, AMP => Urate (module M00958, partly present)
Step 1: AMP => IMP. Reaction R00181.
Step 2: IMP => Inosine. IMP + H2O <=> Inosine + Orthophosphate (R01126, EC 3.1.3.5). Catalysed by 5'/3'-nucleotidase: Emtol_4169.
Step 3: From the substrate of step 1: AMP => Adenosine. AMP + H2O <=> Adenosine + Orthophosphate (R00183, EC 3.1.3.5). Catalysed by 5'/3'-nucleotidase: Emtol_4169.
Step 4: Adenosine => Inosine. Adenosine + H2O <=> Inosine + Ammonia (R01560, EC 3.5.4.4). Catalysed by adenosine deaminase: Emtol_0801.
Step 5: Inosine <=> Hypoxanthine. Inosine + Orthophosphate <=> Hypoxanthine + alpha-D-Ribose 1-phosphate (R01863, EC 2.4.2.1). Catalysed by purine-nucleoside phosphorylase: Emtol_0343.
Step 6: Hypoxanthine => Xanthine. Reaction R01768 or R01769.
Step 7: Xanthine => Urate. Reaction R02103 or R02107.

Guanine ribonucleotide degradation, GMP => Urate (module M00959, partly present)
Step 1: GMP => Guanosine. GMP + H2O <=> Guanosine + Orthophosphate (R01227, EC 3.1.3.5). Catalysed by 5'/3'-nucleotidase: Emtol_4169.
Step 2: Guanosine <=> Guanine. Guanosine + Orthophosphate <=> Guanine + alpha-D-Ribose 1-phosphate (R02147, EC 2.4.2.1). Catalysed by purine-nucleoside phosphorylase: Emtol_0343.
Step 3: Guanine => Xanthine. Reaction R01676.
Step 4: Xanthine => Urate. Reaction R02103 or R02107.

Further reactions
- AMP => Adenine. AMP + H2O <=> Adenine + D-Ribose 5-phosphate (R00182, EC 3.2.2.4). Catalysed by AMP nucleosidase: Emtol_3320.
- Adenine => Hypoxanthine. Adenine + H2O <=> Hypoxanthine + Ammonia (R01244, EC 3.5.4.2). Catalysed by adenine deaminase: Emtol_3625.
- Hypoxanthine => IMP. IMP + Diphosphate <=> Hypoxanthine + 5-Phospho-alpha-D-ribose 1-diphosphate (R01132, EC 2.4.2.8). Catalysed by hypoxanthine phosphoribosyltransferase: Emtol_3520.
- dGTP => Deoxyguanosine. dGTP + H2O <=> Deoxyguanosine + Triphosphate (R01856, EC 3.1.5.1). Catalysed by dGTPase: Emtol_2181.
- dGMP => Deoxyguanosine. dGMP + H2O <=> Deoxyguanosine + Orthophosphate (R01968, EC 3.1.3.5). Catalysed by 5'/3'-nucleotidase: Emtol_4169.
- Deoxyguanosine <=> Guanine. Deoxyguanosine + Orthophosphate <=> Guanine + 2-Deoxy-D-ribose 1-phosphate (R01969, EC 2.4.2.1). Catalysed by purine-nucleoside phosphorylase: Emtol_0343.
- Guanine => GMP. GMP + Diphosphate <=> Guanine + 5-Phospho-alpha-D-ribose 1-diphosphate (R01229, EC 2.4.2.8). Catalysed by hypoxanthine phosphoribosyltransferase: Emtol_3520.
- dGMP <=> dGDP. ATP + dGMP <=> ADP + dGDP (R02090, EC 2.7.4.8). Catalysed by guanylate kinase: Emtol_1663.
- Uracil => UMP. UMP + Diphosphate <=> Uracil + 5-Phospho-alpha-D-ribose 1-diphosphate (R00966, EC 2.4.2.9). Catalysed by uracil phosphoribosyltransferase: Emtol_0914; pyrimidine operon attenuation protein / uracil phosphoribosyltransferase: Emtol_0678, Emtol_2140.
- UMP => Uridine. UMP + H2O <=> Uridine + Orthophosphate (R00963, EC 3.1.3.5). Catalysed by 5'/3'-nucleotidase: Emtol_4169.
- Uridine => UMP. ATP + Uridine <=> ADP + UMP (R00964, EC 2.7.1.48). Catalysed by uridine kinase: Emtol_2148.
- Uridine => UMP. GTP + Uridine <=> GDP + UMP (R00968, EC 2.7.1.48). Catalysed by uridine kinase: Emtol_2148.
- CMP => Cytidine. CMP + H2O <=> Cytidine + Orthophosphate (R00511, EC 3.1.3.5). Catalysed by 5'/3'-nucleotidase: Emtol_4169.
- Cytidine => CMP. ATP + Cytidine <=> ADP + CMP (R00513, EC 2.7.1.48). Catalysed by uridine kinase: Emtol_2148.
- CMP <=> CDP. ATP + CMP <=> ADP + CDP (R00512, EC 2.7.4.25). Catalysed by CMP/dCMP kinase: Emtol_2600.
- Cytidine => CMP. GTP + Cytidine <=> GDP + CMP (R00517, EC 2.7.1.48). Catalysed by uridine kinase: Emtol_2148.
- dCMP => dUMP. dCMP + H2O <=> dUMP + Ammonia (R01663, EC 3.5.4.12). Catalysed by dCMP deaminase: Emtol_4175.
- dUMP => Deoxyuridine. dUMP + H2O <=> Deoxyuridine + Orthophosphate (R02102, EC 3.1.3.5). Catalysed by 5'/3'-nucleotidase: Emtol_4169.
- Deoxyuridine => dUMP. ATP + Deoxyuridine <=> ADP + dUMP (R02099, EC 2.7.1.21). Catalysed by thymidine kinase: Emtol_2421.
- dCMP => Deoxycytidine. dCMP + H2O <=> Deoxycytidine + Orthophosphate (R01664, EC 3.1.3.5). Catalysed by 5'/3'-nucleotidase: Emtol_4169.
- Deoxycytidine => dCMP. ATP + Deoxycytidine <=> ADP + dCMP (R01666, EC 2.7.1.74). Catalysed by deoxyadenosine/deoxycytidine kinase: Emtol_4181.
- dCMP <=> dCDP. ATP + dCMP <=> ADP + dCDP (R01665, EC 2.7.4.25). Catalysed by CMP/dCMP kinase: Emtol_2600.
- dCTP => dUTP. dCTP + H2O <=> dUTP + Ammonia (R02325, EC 3.5.4.13). Catalysed by dCTP deaminase: Emtol_0194.
- dTMP => Thymidine. dTMP + H2O <=> Thymidine + Orthophosphate (R01569, EC 3.1.3.5). Catalysed by 5'/3'-nucleotidase: Emtol_4169.
- Thymidine => dTMP. ATP + Thymidine <=> ADP + dTMP (R01567, EC 2.7.1.21). Catalysed by thymidine kinase: Emtol_2421.
- dTTP => dTMP. dTTP + H2O <=> dTMP + Diphosphate (R11323, EC 3.6.1.-). Catalysed by nucleoside triphosphate pyrophosphatase: Emtol_3674.
- Adenosine <=> Adenine. Adenosine + Orthophosphate <=> Adenine + alpha-D-Ribose 1-phosphate (R01561, EC 2.4.2.1). Catalysed by purine-nucleoside phosphorylase: Emtol_0343.
- Xanthine => Xanthosine 5'-phosphate. Xanthosine 5'-phosphate + Diphosphate <=> Xanthine + 5-Phospho-alpha-D-ribose 1-diphosphate (R02142, EC 2.4.2.8). Catalysed by hypoxanthine phosphoribosyltransferase: Emtol_3520.
- Xanthosine 5'-phosphate => Xanthosine. Xanthosine 5'-phosphate + H2O <=> Xanthosine + Orthophosphate (R02719, EC 3.1.3.5). Catalysed by 5'/3'-nucleotidase: Emtol_4169.
- Xanthosine <=> Xanthine. Xanthosine + Orthophosphate <=> Xanthine + alpha-D-Ribose 1-phosphate (R02297, EC 2.4.2.1). Catalysed by purine-nucleoside phosphorylase: Emtol_0343.
- UTP => UMP. UTP + H2O <=> UMP + Diphosphate (R00662, EC 3.6.1.-). Catalysed by nucleoside triphosphate pyrophosphatase: Emtol_3674.
- CTP => CMP. CTP + H2O <=> CMP + Diphosphate (R00515, EC 3.6.1.-). Catalysed by nucleoside triphosphate pyrophosphatase: Emtol_3674.
- XTP => Xanthosine 5'-phosphate. XTP + H2O <=> Xanthosine 5'-phosphate + Diphosphate (R02720, EC 3.6.1.66). Catalysed by XTP/dITP diphosphohydrolase: Emtol_2116.
- dIDP <=> dITP. ATP + dIDP <=> ADP + dITP (R03530, EC 2.7.4.6). Catalysed by nucleoside-diphosphate kinase: Emtol_1969.
- dITP => 2'-Deoxyinosine 5'-phosphate. dITP + H2O <=> 2'-Deoxyinosine 5'-phosphate + Diphosphate (R03531, EC 3.6.1.66). Catalysed by XTP/dITP diphosphohydrolase: Emtol_2116.
- 2'-Deoxyinosine 5'-phosphate => Deoxyinosine. 2'-Deoxyinosine 5'-phosphate + H2O <=> Deoxyinosine + Orthophosphate (R12958, EC 3.1.3.5). Catalysed by 5'/3'-nucleotidase: Emtol_4169.
- Deoxyinosine <=> Hypoxanthine. Deoxyinosine + Orthophosphate <=> Hypoxanthine + 2-Deoxy-D-ribose 1-phosphate (R02748, EC 2.4.2.1). Catalysed by purine-nucleoside phosphorylase: Emtol_0343.
- IDP <=> ITP. ATP + IDP <=> ADP + ITP (R00722, EC 2.7.4.6). Catalysed by nucleoside-diphosphate kinase: Emtol_1969.
- dAMP <=> dADP. ATP + dAMP <=> ADP + dADP (R01547, EC 2.7.4.3). Catalysed by adenylate kinase: Emtol_3612.
- dAMP => Deoxyadenosine. dAMP + H2O <=> Deoxyadenosine + Orthophosphate (R02088, EC 3.1.3.5). Catalysed by 5'/3'-nucleotidase: Emtol_4169.
- Deoxyadenosine => dAMP. ATP + Deoxyadenosine <=> ADP + dAMP (R02089, EC 2.7.1.76). Catalysed by deoxyadenosine/deoxycytidine kinase: Emtol_4181.
- Deoxyadenosine => Deoxyinosine. Deoxyadenosine + H2O <=> Deoxyinosine + Ammonia (R02556, EC 3.5.4.4). Catalysed by adenosine deaminase: Emtol_0801.
- Deoxyadenosine <=> Adenine. Deoxyadenosine + Orthophosphate <=> Adenine + 2-Deoxy-D-ribose 1-phosphate (R02557, EC 2.4.2.1). Catalysed by purine-nucleoside phosphorylase: Emtol_0343.

Modules complete in this genome
- Adenine ribonucleotide biosynthesis, IMP => ADP,ATP (M00049)
- Guanine ribonucleotide biosynthesis, IMP => GDP,GTP (M00050)
- Pyrimidine ribonucleotide biosynthesis, UMP => UDP/UTP,CDP/CTP (M00052)
- Deoxyribonucleotide biosynthesis, ADP/GDP/CDP/UDP => dATP/dGTP/dCTP/dUTP (M00053)
